AGORA2 Escherichia coli 2845350: Fructose and mannose metabolism
Organism: Escherichia coli 2845350
27 reactions and 43 genes.

- ATP + Erythritol <=> ADP + D-Erythritol 4-phosphate in the cytosol. ATP:erythritol 4-phosphotransferase, encoded by EC2845350_RS22780 or WP_001398097.1.
- beta-D-fructofuranose 2,6-bisphosphate(4-) + H2O => D-Fructose 6-phosphate + phosphate in the cytosol. Fructose-2, 6-Bisphosphate 2-Phosphatase (EC 3.1.3.46), encoded by EC2845350_RS03225.
- ADP + D-Fructose 6-phosphate <=> AMP + D-Fructose 1,6-bisphosphate + H+ in the cytosol. ADP:D-fructose-6-phosphate 1-phosphotransferase, encoded by EC2845350_RS21885 or WP_001401373.1 or WP_000621647.1.
- D-Mannitol 1-phosphate + NAD+ <=> D-Fructose 6-phosphate + H+ + NADH in the cytosol. mannitol-1-phosphate 5-dehydrogenase (EC 1.1.1.17), encoded by (WP_000645420.1 or EC2845350_RS21020 or WP_071528521.1) or (EC2845350_RS21020 or WP_000645420.1 or WP_071528521.1).
- D-Mannose 6-phosphate <=> D-Fructose 6-phosphate in the cytosol. Mannose-6-Phosphate Isomerase (EC 5.3.1.8), encoded by EC2845350_RS12625 or EC2845350_RS10080 or WP_001425640.1.
- NAD+ + D-Sorbitol 6-phosphate <=> D-Fructose 6-phosphate + H+ + NADH in the cytosol. sorbitol-6-phosphate dehydrogenase (EC 1.1.1.140), encoded by EC2845350_RS15880 or EC2845350_RS15880.
- L-fucose <=> L-fuculose in the cytosol. L-fucose isomerase (EC 5.3.1.25), encoded by EC2845350_RS16425 or WP_001720468.1.
- ATP + L-fuculose => ADP + L-Fuculose 1-phosphate + H+ in the cytosol. L-fuculokinase (EC 2.7.1.51), encoded by EC2845350_RS16430 or WP_001400933.1.
- L-Fuculose 1-phosphate <=> Dihydroxyacetone phosphate + (S)-lactaldehyde in the cytosol. L-fuculose 1-phosphate aldolase (EC 4.1.2.17), encoded by EC2845350_RS16395 or EC2845350_RS18730.
- D-Fructose 1-phosphate <=> Dihydroxyacetone phosphate + D-Glyceraldehyde in the cytosol. D-Fructose 1-Phosphate D-Glyceraldehyde-3-Phosphate-Lyase (EC 4.1.2.13), encoded by EC2845350_RS16920.
- L-Rhamnulose 1-phosphate <=> Dihydroxyacetone phosphate + (S)-lactaldehyde in the cytosol. Rhamnulose-1-phosphate aldolase (EC 4.1.2.19), encoded by WP_001179759.1 or EC2845350_RS22655.
- ATP + D-Glyceraldehyde => ADP + Glyceraldehyde 3-phosphate + H+ in the cytosol. Triokinase (EC 2.7.1.28), encoded by EC2845350_RS03390.
- ATP + L-fucose => ADP + L-Fucose 1-phosphate + H+ in the cytosol. Fucokinase (EC 2.7.1.52), encoded by EC2845350_RS13260 or WP_000091263.1.
- ATP + D-Mannose => ADP + H+ + D-Mannose 6-phosphate in the cytosol. Hexokinase (D-Mannose:ATP) (EC 2.7.1.1, 2.7.1.7), no gene assigned.
- D-Mannose 1-phosphate <=> D-Mannose 6-phosphate in the cytosol. Phosphomannomutase (EC 5.4.2.8), encoded by EC2845350_RS12620.
- GDP + H+ + D-Mannose 1-phosphate => GDP-alpha-D-mannose(2-) + phosphate in the cytosol. Mannose-1-Phosphate Guanylyltransferase (GDP) (EC 2.7.7.22), encoded by EC2845350_RS12625 or EC2845350_RS12625.
- GDP-alpha-D-mannose(2-) => GDP-4-dehydro-6-deoxy-alpha-D-mannose(2-) + H2O in the cytosol. GDP-D-Mannose Dehydratase (EC 4.2.1.47), encoded by EC2845350_RS12645 or WP_001390383.1.
- GDP-4-dehydro-6-deoxy-alpha-D-mannose(2-) + H+ + NADPH => GDP-L-fucose(2-) + NADP+ in the cytosol. GDP-L-Fucose Synthase (EC 1.1.1.271), encoded by EC2845350_RS12640.
- H2O + mannotriose (beta-1,4) <=> D-Galactose + Melibiose in the cytosol. Alpha-galactosidase (EC 3.2.1.22), encoded by EC2845350_RS23745.
- H2O + D-Mannitol 1-phosphate => D-Mannitol + phosphate in the cytosol. mannitol 1 phosphatase, encoded by EC2845350_RS06580.
- L-Rhamnose <=> L-Rhamnulose in the cytosol. L-rhamnose isomerase (EC 5.3.1.14), encoded by (WP_001456788.1 or EC2845350_RS22660) or (EC2845350_RS22660 or WP_001456788.1).
- ATP + L-Rhamnulose => ADP + H+ + L-Rhamnulose 1-phosphate in the cytosol. rhamnulokinase (EC 2.7.1.5), encoded by EC2845350_RS22665 or WP_001720827.1.
- NAD+ + D-glucitol => D-Fructose + H+ + NADH in the cytosol. D-Sorbitol Dehydrogenase (D-Fructose Producing) (EC 1.1.1.14, 1.1.1.15), encoded by WP_001400436.1.
- ATP + D-Fructose => ADP + D-Fructose 6-phosphate + H+ in the cytosol. Hexokinase (D-Fructose:ATP) (EC 2.7.1.1, 2.7.1.4), no gene assigned.
- ATP + D-Fructose => ADP + D-Fructose 1-phosphate + H+ in the cytosol. Ketohexokinase (EC 2.7.1.3), encoded by EC2845350_RS01725.
- D-glucose <=> D-Fructose in the cytosol. xylose isomerase (EC 5.3.1.5), encoded by (EC2845350_RS20790 or WP_001720742.1) or (EC2845350_RS23225 or WP_000789986.1).
- H2O + NAD+ + Salicylaldehyde <=> 2 H+ + NADH + Salicylic acid, o-Hydroxybenzoic acid in the cytosol. salicylaldehyde:NAD+ oxidoreductase, encoded by EC2845350_RS20220 or WP_000799956.1.